# De Novo Triacylglycerol Biosynthesis TG(18:0/18:4(6Z,9Z,12Z,15Z)/20:2(11Z,14Z)) (SMP0074679, PW075695)

Organism: Bos taurus
Category: Metabolic

## Summary
A triglyceride (TG, triacylglycerol, TAG, or triacylglyceride) is an ester derived from glycerol and three fatty acids. Triglycerides are the main constituents of body fat in humans and other animals, as well as vegetable fat. They are also present in the blood to enable the bidirectional transference of adipose fat and blood glucose from the liver, and are a major component of human skin oils (Wikipedia). De novo biosynthesis of triglycerides is also known as the phosphatidic acid pathway, and it is mainly associated with the liver and adipose tissue. All membrane-localized enzymes are coloured dark green in the image. First, dihydroxyacetone phosphate (or glycerone phosphate) from glycolysis is used by the cytosolic enzyme glycerol-3-phosphate dehydrogenase [NAD(+)] to synthesize sn-glycerol 3-phosphate. Second, the mitochondrial outer membrane enzyme glycerol-3-phosphate acyltransferase esterifies an acyl-group to the sn-1 position of sn-glycerol 3-phosphate to form 1-acyl-sn-glycerol 3-phosphate (lysophosphatidic acid or LPA). The next three steps are localized to the endoplasmic reticulum membrane. The enzyme 1-acyl-sn-glycerol-3-phosphate acyltransferase converts LPA into phosphatidic acid (1,2-diacyl-sn-glycerol 3-phosphate) by esterifying an acyl-group to the sn-2 position of the glycerol backbone. Next, magnesium-dependent phosphatidate phosphatase catalyzes the conversion of phosphatidic acid into diacylglycerol. Last, the enzyme diacylglycerol O-acyltransferase synthesizes triacylglycerol from diacylglycerol and a fatty acyl-CoA.

## Steps
1. NADH + Dihydroxyacetone phosphate + Hydrogen Ion => NAD + Glycerol 3-phosphate; catalysed by Glycerol-3-phosphate dehydrogenase [NAD(+)], cytoplasmic (GPD1)
2. Stearoyl-CoA + Glycerol 3-phosphate => Coenzyme A + LPA(18:0/0:0); catalysed by Dihydroxyacetone phosphate acyltransferase (GNPAT)
3. Transport: LPA(18:0/0:0) [Mitochondrial Outer Membrane] => LPA(18:0/0:0) [Endoplasmic Reticulum Membrane]
4. LPA(18:0/0:0) + Stearidonoyl-CoA => Coenzyme A + PA(18:0/18:4(6Z,9Z,12Z,15Z)); catalysed by 1-acyl-sn-glycerol-3-phosphate acyltransferase alpha (AGPAT1)
5. Water + PA(18:0/18:4(6Z,9Z,12Z,15Z)) => DG(18:0/18:4(6Z,9Z,12Z,15Z)/0:0) + Phosphate; catalysed by Lipin 1 (LPIN1)
6. Eicosadienoyl-CoA + DG(18:0/18:4(6Z,9Z,12Z,15Z)/0:0) => Coenzyme A + TG(18:0/18:4(6Z,9Z,12Z,15Z)/20:2(11Z,14Z)); catalysed by Diacylglycerol O-acyltransferase 1 (DGAT1)

## Linked pathways
Glycolysis via Dihydroxyacetone phosphate

## Proteins
Glycerol-3-phosphate dehydrogenase [NAD(+)], cytoplasmic (GPD1, Q5EA88); Dihydroxyacetone phosphate acyltransferase (GNPAT, A4IF87); Lipin 1 (LPIN1, E1BPE8); Diacylglycerol O-acyltransferase 1 (DGAT1, Q8MK44); 1-acyl-sn-glycerol-3-phosphate acyltransferase alpha (AGPAT1, Q95JH2)

## Metabolites
Coenzyme A; DG(18:0/18:4(6Z,9Z,12Z,15Z)/0:0); Dihydroxyacetone phosphate; Eicosadienoyl-CoA; Glycerol 3-phosphate; Hydrogen Ion; LPA(18:0/0:0); NAD; NADH; PA(18:0/18:4(6Z,9Z,12Z,15Z)); Phosphate; Stearidonoyl-CoA; Stearoyl-CoA; TG(18:0/18:4(6Z,9Z,12Z,15Z)/20:2(11Z,14Z)); Water